One subsystem of gapfilled_cpd00028_c0 (C-CoMP-STC/GEM-mit1002), a genome-scale metabolic model of an organism or community that the file does not name: 6 reactions and 17 genes.
The model file names no subsystems; reactions are grouped by the subsystem or pathway that their identifiers have in BiGG, VMH, KEGG or MetaCyc, so a group may be only a fragment of its pathway.

reaction | equation | compartment | EC | gene rule | PMID
gamma-L-Glutamyl-L-cysteine:glycine ligase (ADP-forming) | ATP + Glycine + gamma-Glutamylcysteine -> ADP + Phosphate + GSH + H+ | cytosol | 6.3.2.3 | 2952 or 136 | -
Glutathione:hydrogen-peroxide oxidoreductase | H2O2 + 2 GSH -> 2 H2O + Oxidized glutathione | cytosol | 1.11.1.9 | 2177 or 1896 | -
glutathione:NADP+ oxidoreductase | NADP + 2 GSH <-> NADPH + H+ + Oxidized glutathione | cytosol | 1.6.4.2, 1.8.1.7 | 3519 | -
glutathione gamma-glutamylaminopeptidase | H2O + GSH <-> L-Glutamate + Cys-Gly | cytosol | 2.3.2.2, 3.4.19.13 | 521 or 1529 or 2173 or 402 | -
L-Glutamate:L-cysteine gamma-ligase (ADP-forming) | ATP + L-Glutamate + L-Cysteine -> ADP + Phosphate + H+ + gamma-Glutamylcysteine | cytosol | 6.3.2.2 | 1187 | -
L-cysteinylglycine dipeptidase | H2O + Cys-Gly <-> Glycine + L-Cysteine | cytosol | 3.4.11.1, 3.4.11.2, 3.4.11.23 | 1614 or 1614 or 3567 or 2371 or 1948 or 977 or 3092 or 3178 | -

Genes: 2952, 136, 1187, 1614, 3567, 2371, 1948, 977, 3092, 3178, 2177, 1896, 521, 1529, 2173, 402, 3519

Subsystem: Glutathione metabolism